One subsystem of Acetobacter_nitrogenifigens_DSM_23921_SEED_model (sandialabs/RetSynth), a genome-scale metabolic model of Acetobacter nitrogenifigens DSM 23921 = NBRC 105050: 32 reactions and 23 genes.
The model file names no subsystems; reactions are grouped by the subsystem or pathway that their identifiers have in BiGG, VMH, KEGG or MetaCyc, so a group may be only a fragment of its pathway.

reaction | equation | compartment | EC | gene rule | PMID
(3R)-3-Hydroxybutanoyl-[acyl-carrier-protein] hydro-lyase | D-3-Hydroxyhexanoyl-[acp] <-> H2O + (2E)-Hexenoyl-[acp] | cytosol_0 | 2.3.1.86 | kb|g.206997.CDS.325 | -
Hexanoyl-[acyl-carrier protein]:malonyl-CoA | H+ + NADH + (2E)-Hexenoyl-[acp] -> Hexanoyl-ACP + NAD | cytosol_0 | 1.3.1.9 | kb|g.206997.CDS.3443 | -
hexanoyl-[acyl-carrier protein]:malonyl-[acyl-carrier-protein] | H+ + Hexanoyl-ACP + Malonyl-acyl-carrierprotein- -> ACP + CO2 + 3-oxooctanoyl-acp | cytosol_0 | 2.3.1.86 | kb|g.206997.CDS.2935 and kb|g.206997.CDS.2723 | -
(3R)-3-Hydroxyoctanoyl-[acyl-carrier-protein]:NADP+ oxidoreductase | (R)-3-Hydroxyoctanoyl-[acyl-carrier protein] + NADP <-> H+ + 3-oxooctanoyl-acp + NADPH | cytosol_0 | 2.3.1.86 | kb|g.206997.CDS.515 or kb|g.206997.CDS.2940 or kb|g.206997.CDS.3896 or kb|g.206997.CDS.2277 or kb|g.206997.CDS.1560 or kb|g.206997.CDS.2664 or kb|g.206997.CDS.4002 or kb|g.206997.CDS.3039 or kb|g.206997.CDS.4108 or kb|g.206997.CDS.3323 or kb|g.206997.CDS.2409 or kb|g.206997.CDS.3797 or kb|g.206997.CDS.3127 | -
hexadecanoyl-ACP:[acyl-carrier-protein] transferase | hexadecanoyl-acp + CoA <-> Palmitoyl-CoA + ACP | cytosol_0 | 2.3.1.2 | kb|g.206997.CDS.3326 or kb|g.206997.CDS.2745 | -
malonyl-ACP:[acyl-carrier-protein] transferase | ACP + Malonyl-CoA <-> Malonyl-acyl-carrierprotein- + CoA | cytosol_0 | 2.3.1.39 | kb|g.206997.CDS.3326 or kb|g.206997.CDS.2745 | -
butyryl-[acyl-carrier protein]:malonyl-[acyl-carrier-protein] | Butyryl-ACP + H+ + Malonyl-acyl-carrierprotein- -> ACP + CO2 + 3-Oxohexanoyl-[acp] | cytosol_0 | 2.3.1.86 | kb|g.206997.CDS.2935 and kb|g.206997.CDS.2723 | -
(3R)-3-Hydroxyhexanoyl-[acyl-carrier-protein]:NADP+ oxidoreductase | NADP + D-3-Hydroxyhexanoyl-[acp] <-> H+ + 3-Oxohexanoyl-[acp] + NADPH | cytosol_0 | 2.3.1.86 | kb|g.206997.CDS.515 or kb|g.206997.CDS.2940 or kb|g.206997.CDS.3896 or kb|g.206997.CDS.2277 or kb|g.206997.CDS.1560 or kb|g.206997.CDS.2664 or kb|g.206997.CDS.4002 or kb|g.206997.CDS.3039 or kb|g.206997.CDS.4108 or kb|g.206997.CDS.3323 or kb|g.206997.CDS.2409 or kb|g.206997.CDS.3797 or kb|g.206997.CDS.3127 | -
acetyl-CoA:[acyl-carrier-protein] S-acetyltransferase | ACP + Acetyl-CoA <-> CoA + Acetyl-ACP | cytosol_0 | 2.3.1.86 | kb|g.206997.CDS.2935 and kb|g.206997.CDS.2723 | -
Acyl-[acyl-carrier-protein]:malonyl-[acyl-carrier-protein] | H+ + Malonyl-acyl-carrierprotein- + Acetyl-ACP -> ACP + CO2 + Acetoacetyl-ACP | cytosol_0 | 2.3.1.86 | kb|g.206997.CDS.2935 and kb|g.206997.CDS.2723 | -
(3R)-3-Hydroxybutanoyl-[acyl-carrier protein]:NADP+ oxidoreductase | NADP + (R)-3-Hydroxybutanoyl-[acyl-carrier protein] <-> H+ + Acetoacetyl-ACP + NADPH | cytosol_0 | 2.3.1.86 | kb|g.206997.CDS.515 or kb|g.206997.CDS.2940 or kb|g.206997.CDS.3896 or kb|g.206997.CDS.2277 or kb|g.206997.CDS.1560 or kb|g.206997.CDS.2664 or kb|g.206997.CDS.4002 or kb|g.206997.CDS.3039 or kb|g.206997.CDS.4108 or kb|g.206997.CDS.3323 or kb|g.206997.CDS.2409 or kb|g.206997.CDS.3797 or kb|g.206997.CDS.3127 | -
dodecanoyl-[acyl-carrier-protein]:malonyl-[acyl-carrier-protein] | H+ + Malonyl-acyl-carrierprotein- + Dodecanoyl-ACP -> ACP + CO2 + 3-oxotetradecanoyl-acp | cytosol_0 | 2.3.1.86 | kb|g.206997.CDS.2935 and kb|g.206997.CDS.2723 | -
(3R)-3-Hydroxytetradecanoyl-[acyl-carrier-protein]:NADP+ | HMA + NADP <-> H+ + 3-oxotetradecanoyl-acp + NADPH | cytosol_0 | 2.3.1.86 | kb|g.206997.CDS.515 or kb|g.206997.CDS.2940 or kb|g.206997.CDS.3896 or kb|g.206997.CDS.2277 or kb|g.206997.CDS.1560 or kb|g.206997.CDS.2664 or kb|g.206997.CDS.4002 or kb|g.206997.CDS.3039 or kb|g.206997.CDS.4108 or kb|g.206997.CDS.3323 or kb|g.206997.CDS.2409 or kb|g.206997.CDS.3797 or kb|g.206997.CDS.3127 | -
Decanoyl-[acyl-carrier protein]:malonyl-[acyl-carrier-protein] | Decanoyl-ACP + H+ + Malonyl-acyl-carrierprotein- -> 3-oxododecanoyl-acp + ACP + CO2 | cytosol_0 | 2.3.1.86 | kb|g.206997.CDS.2935 and kb|g.206997.CDS.2723 | -
(3R)-3-Hydroxydodecanoyl-[acyl-carrier-protein]:NADP+ oxidoreductase | NADP + D-3-Hydroxydodecanoyl-[acp] <-> 3-oxododecanoyl-acp + H+ + NADPH | cytosol_0 | 2.3.1.86 | kb|g.206997.CDS.515 or kb|g.206997.CDS.2940 or kb|g.206997.CDS.3896 or kb|g.206997.CDS.2277 or kb|g.206997.CDS.1560 or kb|g.206997.CDS.2664 or kb|g.206997.CDS.4002 or kb|g.206997.CDS.3039 or kb|g.206997.CDS.4108 or kb|g.206997.CDS.3323 or kb|g.206997.CDS.2409 or kb|g.206997.CDS.3797 or kb|g.206997.CDS.3127 | -
Tetradecanoyl-[acyl-carrier protein]:malonyl-[acyl-carrier-protein] | H+ + Malonyl-acyl-carrierprotein- + Myristoyl-ACP -> ACP + 3-oxohexadecanoyl-acp + CO2 | cytosol_0 | 2.3.1.86 | kb|g.206997.CDS.2935 and kb|g.206997.CDS.2723 | -
(3R)-3-Hydroxypalmitoyl-[acyl-carrier-protein]:NADP+ oxidoreductase | R-3-hydroxypalmitoyl-acyl-carrierprotein- + NADP <-> 3-oxohexadecanoyl-acp + H+ + NADPH | cytosol_0 | 2.3.1.86 | kb|g.206997.CDS.515 or kb|g.206997.CDS.2940 or kb|g.206997.CDS.3896 or kb|g.206997.CDS.2277 or kb|g.206997.CDS.1560 or kb|g.206997.CDS.2664 or kb|g.206997.CDS.4002 or kb|g.206997.CDS.3039 or kb|g.206997.CDS.4108 or kb|g.206997.CDS.3323 or kb|g.206997.CDS.2409 or kb|g.206997.CDS.3797 or kb|g.206997.CDS.3127 | -
Octanoyl-[acyl-carrier protein]:malonyl-[acyl-carrier-protein] | H+ + Malonyl-acyl-carrierprotein- + Octanoyl-ACP -> ACP + CO2 + 3-oxodecanoyl-acp | cytosol_0 | 2.3.1.86 | kb|g.206997.CDS.2935 and kb|g.206997.CDS.2723 | -
(3R)-3-Hydroxydecanoyl-[acyl-carrier-protein]:NADP+ oxidoreductase | (R)-3-Hydroxydecanoyl-[acyl-carrier protein] + NADP <-> H+ + 3-oxodecanoyl-acp + NADPH | cytosol_0 | 2.3.1.86 | kb|g.206997.CDS.515 or kb|g.206997.CDS.2940 or kb|g.206997.CDS.3896 or kb|g.206997.CDS.2277 or kb|g.206997.CDS.1560 or kb|g.206997.CDS.2664 or kb|g.206997.CDS.4002 or kb|g.206997.CDS.3039 or kb|g.206997.CDS.4108 or kb|g.206997.CDS.3323 or kb|g.206997.CDS.2409 or kb|g.206997.CDS.3797 or kb|g.206997.CDS.3127 | -
(3R)-3-Hydroxypalmitoyl-[acyl-carrier-protein] hydro-lyase | HMA <-> (2E)-Tetradecenoyl-[acp] + H2O | cytosol_0 | 2.3.1.86 | kb|g.206997.CDS.325 | -
Tetradecanoyl-[acyl-carrier protein]:malonyl-CoA | H+ + (2E)-Tetradecenoyl-[acp] + NADH -> NAD + Myristoyl-ACP | cytosol_0 | 1.3.1.9 | kb|g.206997.CDS.3443 | -
(3R)-3-Hydroxybutanoyl-[acyl-carrier-protein] hydro-lyase | (R)-3-Hydroxyoctanoyl-[acyl-carrier protein] <-> (2E)-Octenoyl-[acp] + H2O | cytosol_0 | 2.3.1.86 | kb|g.206997.CDS.325 | -
Octanoyl-[acyl-carrier protein]:malonyl-CoA | (2E)-Octenoyl-[acp] + H+ + NADH -> Octanoyl-ACP + NAD | cytosol_0 | 1.3.1.9 | kb|g.206997.CDS.3443 | -
(3R)-3-Hydroxybutanoyl-[acyl-carrier-protein] hydro-lyase | (R)-3-Hydroxybutanoyl-[acyl-carrier protein] <-> H2O + But-2-enoyl-[acyl-carrier protein] | cytosol_0 | 4.2.1.58 | kb|g.206997.CDS.325 | -
Butyryl-[acyl-carrier protein]:malonyl-CoA | H+ + NADH + But-2-enoyl-[acyl-carrier protein] -> Butyryl-ACP + NAD | cytosol_0 | 1.3.1.9 | kb|g.206997.CDS.3443 | -
(3R)-3-Hydroxybutanoyl-[acyl-carrier-protein] hydro-lyase | (R)-3-Hydroxydecanoyl-[acyl-carrier protein] <-> (2E)-Decenoyl-[acp] + H2O | cytosol_0 | 2.3.1.86 | kb|g.206997.CDS.325 | -
Decanoyl-[acyl-carrier protein]:malonyl-CoA | (2E)-Decenoyl-[acp] + H+ + NADH -> Decanoyl-ACP + NAD | cytosol_0 | 1.3.1.9 | kb|g.206997.CDS.3443 | -
Palmitate:CoA ligase (AMP-forming) | H+ + ATP + Palmitate + CoA -> Palmitoyl-CoA + AMP + PPi | cytosol_0 | 6.2.1.3 | kb|g.206997.CDS.2969 or kb|g.206997.CDS.4301 or kb|g.206997.CDS.3092 or kb|g.206997.CDS.3212 | -
(3R)-3-Hydroxypalmitoyl-[acyl-carrier-protein] hydro-lyase | R-3-hydroxypalmitoyl-acyl-carrierprotein- <-> H2O + (2E)-Hexadecenoyl-[acp] | cytosol_0 | 2.3.1.86 | kb|g.206997.CDS.325 | -
Hexadecanoyl-[acyl-carrier protein]:malonyl-CoA | H+ + NADH + (2E)-Hexadecenoyl-[acp] -> hexadecanoyl-acp + NAD | cytosol_0 | 1.3.1.9 | kb|g.206997.CDS.3443 | -
(3R)-3-Hydroxybutanoyl-[acyl-carrier-protein] hydro-lyase | D-3-Hydroxydodecanoyl-[acp] <-> H2O + (2E)-Dodecenoyl-[acp] | cytosol_0 | 2.3.1.86 | kb|g.206997.CDS.325 | -
Dodecanoyl-[acyl-carrier protein]:malonyl-CoA | H+ + (2E)-Dodecenoyl-[acp] + NADH -> Dodecanoyl-ACP + NAD | cytosol_0 | 1.3.1.9 | kb|g.206997.CDS.3443 | -

Subsystem: Fatty acid biosynthesis